Starch and sucrose metabolism in Bifidobacterium dentium
Subsystem of 1689.18 (emmamglass/Bacterial_Pathogens_GENRE_Database), a genome-scale metabolic model of Bifidobacterium dentium. It holds 25 reactions and 67 genes.
The model file names no subsystems; reactions are grouped by the subsystem or pathway that their identifiers have in BiGG, VMH, KEGG or MetaCyc, so a group may be only a fragment of its pathway.
The model names genes by KEGG entries, such as bde:BDP_1930. These are probably homologs, not this organism's own genes.

- Maltose + Protein N-pros-phosphohistidine ⇌ maltose-6-phosphate + Protein histidine in the cytosol. Protein-N(pai)-phosphohistidine:sugar N(pai)-phosphotransferase (EC 2.7.1.69), encoded by bde:BDP_1930.
- TRHL + Protein N-pros-phosphohistidine ⇌ Trehalose 6-phosphate + Protein histidine in the cytosol. rxn11965 (EC 2.7.1.69), encoded by bde:BDP_1930.
- Sucrose + Protein N-pros-phosphohistidine ⇌ 6-Phosphosucrose + Protein histidine in the cytosol. R06212 (EC 2.7.1.69), encoded by smu:SMU_1841.
- 6-Phosphosucrose + H2O ⇌ D-glucose-6-phosphate + D-Fructose in the cytosol. Beta-Fructofuranosidase (EC 3.2.1.26), encoded by bdn:BBDE_2039 or kpj:N559_3834 or bde:BDP_1603.
- D-Fructose → Sucrose in the cytosol. Sucrose:1,4-alpha-D-glucan 4-alpha-D-glucosyltransferase (EC 2.4.1.125, 2.4.1.4, 2.4.1.5), encoded by bde:BDP_0364.
- H2O + Sucrose ⇌ FRUCTOSE + ALPHA-D-GLUCOSE in the cytosol. R06088 (EC 3.2.1.20, 3.2.1.26, 3.2.1.48), encoded by ane:AN27039_2097 or bde:BDP_2200 or bdn:BBDE_2039 or kpj:N559_3834 or gsr:GS3922_12440 or gwc:GWCH70_0704 or bde:BDP_1603 or bde:BDP_2202 or cagg:HYG79_14180 or bde:BDP_0624 or bde:BDP_0111 or fjo:Fjoh_4430.
- H2O + Maltose ⇌ 2 ALPHA-D-GLUCOSE in the cytosol. maltose glucohydrolase (EC 3.2.1.20), encoded by ane:AN27039_2097 or bde:BDP_2200 or gsr:GS3922_12440 or gwc:GWCH70_0704 or bde:BDP_2202 or cagg:HYG79_14180 or bde:BDP_0624 or bde:BDP_0111 or fjo:Fjoh_4430.
- Brachiose + H2O ⇌ beta-D-Glucose + ALPHA-D-GLUCOSE in the cytosol. Isomaltose 6-alpha-D-glucanohydrolase (EC 3.2.1.10), encoded by bde:BDP_2221.
- H2O + CELB ⇌ 2 beta-D-Glucose in the cytosol. Cellobiose Glucohydrolase (EC 3.2.1.21), encoded by bde:BDP_0220 or noa:BKM31_32915 or bde:BDP_0511 or bde:BDP_1676 or bde:BDP_2213 or bde:BDP_2151 or bde:BDP_0208 or bsca:BBSC_2550 or bad:BAD_1611 or bde:BDP_2253 or now:GBF35_11770 or bdn:BBDE_1586 or blf:BLIF_1964 or bde:BDP_1657 or bde:BDP_0949 or bde:BDP_2259 or bde:BDP_0124 or bde:BDP_2254.
- Glucose-1-phosphate + beta-D-Glucose → beta-Cellobiose + Phosphate in the cytosol. Cellobiose:Phosphate Alpha-D-Glucosyltransferase (EC 2.4.1.20), encoded by bde:BDP_2127.
- ATP + FRUCTOSE ⇌ ADP + H+ + 6-O-phosphonato-beta-D-fructofuranose in the cytosol. Hexokinase (EC 2.7.1.1, 2.7.1.4), encoded by bde:BDP_1534.
- Phosphate + Sucrose ⇌ D-Fructose + Glucose-1-phosphate in the cytosol. Sucrose:Phosphate Alpha-D-Glucosyltransferase (EC 2.4.1.7), encoded by bde:BDP_0109.
- Glucose-1-phosphate + Amylose ⇌ Starch + Phosphate in the cytosol. 1,4-alpha-D-Glucan:orthophosphate alpha-D-glucosyltransferase (EC 2.4.1.1), encoded by bde:BDP_0418 or bde:BDP_2201 or bde:BDP_0029 or bde:BDP_2195 or bdn:BBDE_0986.
- H2O + Starch ⇌ TRHL in the cytosol. R09995, encoded by bde:BDP_0994 or bde:BDP_0421.
- ATP + Glucose-1-phosphate → PPi + ADPglucose in the cytosol. Adenosine Diphosphate Glucose Pyrophosphorylase (EC 2.7.7.27), encoded by bde:BDP_1037.
- H2O → beta-D-Xylose in the cytosol. D-xylose xylohydrolase (EC 3.2.1.37), encoded by hol:HORIV_58920 or bde:BDP_2146 or roc:HF520_00670 or psni:NIBR502771_03510 or bde:BDP_1677 or bde:BDP_0562 or paee:R70331_07050 or bde:BDP_0568 or tpi:TREPR_1328.
- Maltose ⇌ D-Glucose + Amylose in the cytosol. Glycoside Hydrolase Family 77 Protein, Located In Cytosol (EC 2.4.1.25), encoded by bde:BDP_0418 or bde:BDP_2201.
- D-Glucoside + H2O ⇌ ROH + D-Glucose in the cytosol. D-Glucoside glucohydrolase (EC 3.2.1.21), encoded by bde:BDP_0220 or noa:BKM31_32915 or bde:BDP_0511 or bde:BDP_1676 or bde:BDP_2213 or bde:BDP_2151 or bde:BDP_0208 or bsca:BBSC_2550 or bad:BAD_1611 or bde:BDP_2253 or now:GBF35_11770 or bdn:BBDE_1586 or blf:BLIF_1964 or bde:BDP_1657 or bde:BDP_0949 or bde:BDP_2259 or bde:BDP_0124 or bde:BDP_2254.
- 4-O-alpha-D-glucopyranosyl-1-O-phosphonato-alpha-D-glucopyranose ⇌ Phosphate + 2 Amylose in the cytosol. alpha-maltose 1-phosphate:(1->4)-alpha-D-glucan 4-alpha-D-maltosyltransferase (EC 2.4.99.16), encoded by bde:BDP_1968.
- H2O → beta-D-Glucose in the cytosol. 1,4-alpha-D-glucan glucohydrolase (EC 3.2.1.21, 3.2.1.3), encoded by bde:BDP_0220 or noa:BKM31_32915 or bde:BDP_0511 or bde:BDP_1676 or bde:BDP_2213 or bde:BDP_2151 or bde:BDP_0208 or bsca:BBSC_2550 or bad:BAD_1611 or bde:BDP_2253 or now:GBF35_11770 or bdn:BBDE_1586 or blf:BLIF_1964 or bde:BDP_1657 or bde:BDP_0949 or bde:BDP_2259 or bde:BDP_0124 or bde:BDP_2254.
- UDP → UDP-glucose in the cytosol. UDP-glucose:glycogen 4-alpha-D-glucosyltransferase (EC 2.4.1.11, 2.4.1.12, 2.4.1.168), encoded by lpil:LIP_1278 or cag:Cagg_1401 or rud:TH61_16590 or dma:DMR_42770 or bmq:BMQ_pBM60015 or rrs:RoseRS_0846 or mmas:MYMAC_004506.
- H2O → ALPHA-D-GLUCOSE in the cytosol. Beta-1,3-Glucan Exo-Hydrolase (EC 3.2.1.3, 3.2.1.58, 3.2.1.59), encoded by bde:BDP_1678 or bde:BDP_1679.
- H2O → D-Glucose in the cytosol. 1,3-beta-D-Glucan glucanohydrolase (EC 3.2.1.3, 3.2.1.39, 3.2.1.59), encoded by bde:BDP_1678 or bde:BDP_1679.
- beta-D-Glucose 1-phosphate ⇌ beta-D-Glucose 6-phosphate in the cytosol. beta-D-Glucose 1-phosphate 1,6-phosphomutase (EC 5.4.2.6), encoded by mbu:Mbur_1556 or aarg:Aargi30884_05980.
- H+ + UDPglucuronate → UDP-xylose + CO2 in the cytosol. Udp-Glucuronate Decarboxylase (EC 4.1.1.35), encoded by bdn:BBDE_1930.